De Novo Triacylglycerol Biosynthesis TG(21:0/15:0/i-19:0) (SMP0109500, PW110543)

Organism: Bos taurus
Category: Metabolic
Propagated by homology from PW036279

Description
A triglyceride (TG, triacylglycerol, TAG, or triacylglyceride) is an ester derived from glycerol and three fatty acids. Triglycerides are the main constituents of body fat in humans and other animals, as well as vegetable fat. They are also present in the blood to enable the bidirectional transference of adipose fat and blood glucose from the liver, and are a major component of human skin oils (Wikipedia). De novo biosynthesis of triglycerides is also known as the phosphatidic acid pathway, and it is mainly associated with the liver and adipose tissue. All membrane-localized enzymes are coloured dark green in the image. First, dihydroxyacetone phosphate (or glycerone phosphate) from glycolysis is used by the cytosolic enzyme glycerol-3-phosphate dehydrogenase [NAD(+)] to synthesize sn-glycerol 3-phosphate. Second, the mitochondrial outer membrane enzyme glycerol-3-phosphate acyltransferase esterifies an acyl-group to the sn-1 position of sn-glycerol 3-phosphate to form 1-acyl-sn-glycerol 3-phosphate (lysophosphatidic acid or LPA). The next three steps are localized to the endoplasmic reticulum membrane. The enzyme 1-acyl-sn-glycerol-3-phosphate acyltransferase converts LPA into phosphatidic acid (1,2-diacyl-sn-glycerol 3-phosphate) by esterifying an acyl-group to the sn-2 position of the glycerol backbone. Next, magnesium-dependent phosphatidate phosphatase catalyzes the conversion of phosphatidic acid into diacylglycerol. Last, the enzyme diacylglycerol O-acyltransferase synthesizes triacylglycerol from diacylglycerol and a fatty acyl-CoA.

Steps
1. NADH + Dihydroxyacetone phosphate + Hydrogen Ion => NAD + Glycerol 3-phosphate; catalyst: Glycerol-3-phosphate dehydrogenase [NAD(+)], cytoplasmic (GPD1)
2. Heneicosanoyl-CoA + Glycerol 3-phosphate => Coenzyme A + LPA(21:0/0:0); catalyst: Dihydroxyacetone phosphate acyltransferase (GNPAT)
3. Transport: LPA(21:0/0:0) [Mitochondrial Outer Membrane] => LPA(21:0/0:0) [Endoplasmic Reticulum Membrane]
4. LPA(21:0/0:0) + Pentadecanoyl-CoA => Coenzyme A + PA(21:0/15:0); catalyst: 1-acyl-sn-glycerol-3-phosphate acyltransferase alpha (AGPAT1)
5. Water + PA(21:0/15:0) => DG(21:0/15:0/0:0) + Phosphate; catalyst: Lipin 1 (LPIN1)
6. DG(21:0/15:0/0:0) + Isononadecanoyl-CoA => Coenzyme A + TG(21:0/15:0/i-19:0); catalyst: Diacylglycerol O-acyltransferase 1 (DGAT1)

Linked pathways
Glycolysis via Dihydroxyacetone phosphate

Proteins
Glycerol-3-phosphate dehydrogenase [NAD(+)], cytoplasmic (GPD1, Q5EA88); Dihydroxyacetone phosphate acyltransferase (GNPAT, A4IF87); Lipin 1 (LPIN1, E1BPE8); Diacylglycerol O-acyltransferase 1 (DGAT1, Q8MK44); 1-acyl-sn-glycerol-3-phosphate acyltransferase alpha (AGPAT1, Q95JH2)

Metabolites
Coenzyme A; DG(21:0/15:0/0:0); Dihydroxyacetone phosphate; Glycerol 3-phosphate; Heneicosanoyl-CoA; Hydrogen Ion; Isononadecanoyl-CoA; LPA(21:0/0:0); NAD; NADH; PA(21:0/15:0); Pentadecanoyl-CoA; Phosphate; TG(21:0/15:0/i-19:0); Water

References
PMID 8944226